Cardiolipin Biosynthesis CL(i-14:0/i-16:0/a-25:0/a-17:0) (SMP0063048, PW064007)

Organism: Homo sapiens
Category: Disease

Description
Cardiolipin (CL) is an important component of the inner mitochondrial membrane where it constitutes about 20% of the total lipid composition. It is essential for the optimal function of numerous enzymes that are involved in mitochondrial energy metabolism. (Wikipedia) Cardiolipin biosynthesis occurs mainly in the mitochondria, but there also exists an alternative synthesis route for CDP-diacylglycerol that takes place in the endoplasmic reticulum. This second route may supplement this pathway. All membrane-localized enzymes are coloured dark green in the image. First, dihydroxyacetone phosphate (or glycerone phosphate) from glycolysis is used by the cytosolic enzyme glycerol-3-phosphate dehydrogenase [NAD(+)] to synthesize sn-glycerol 3-phosphate. Second, the mitochondrial outer membrane enzyme glycerol-3-phosphate acyltransferase esterifies an acyl-group to the sn-1 position of sn-glycerol 3-phosphate to form 1-acyl-sn-glycerol 3-phosphate (lysophosphatidic acid or LPA). Third, the enzyme 1-acyl-sn-glycerol-3-phosphate acyltransferase converts LPA into phosphatidic acid (PA or 1,2-diacyl-sn-glycerol 3-phosphate) by esterifying an acyl-group to the sn-2 position of the glycerol backbone. PA is then transferred to the inner mitochondrial membrane to continue cardiolipin synthesis. Fourth, magnesium-dependent phosphatidate cytidylyltransferase catalyzes the conversion of PA into CDP-diacylglycerol. Fifth, CDP-diacylglycerol--glycerol-3-phosphate 3-phosphatidyltransferase synthesizes phosphatidylglycerophosphate (PGP). Sixth, phosphatidylglycerophosphatase and protein-tyrosine phosphatase dephosphorylates PGP to form phosphatidylglycerol (PG). Last, cardiolipin synthase catalyzes the synthesis of cardiolipin by transferring a phosphatidyl group from a second CDP-diacylglycerol to PG. It requires a divalent metal cation cofactor. Newly synthesized cardiolipins undergo remodeling, a process carried out by the enzyme tafazzin. A mutated tafazzin gene disrupts this post-synthetic remodeling and causes Barth syndrome (BTHS), an X-linked human disease (PMID: 16973164). BTHS patients seem to lack acyl specificity and consequently, many potential cardiolipin species can exist (PMID: 16226238).

Reactions and transport
1. NADH + Dihydroxyacetone phosphate + Hydrogen Ion => NAD + Glycerol 3-phosphate; catalyst: Glycerol-3-phosphate dehydrogenase [NAD(+)], cytoplasmic (GPD1)
2. Isotetradecanoyl-CoA + Glycerol 3-phosphate => Coenzyme A + LPA(i-14:0/0:0); catalyst: Glycerol-3-phosphate acyltransferase 1, mitochondrial (GPAM)
3. LPA(i-14:0/0:0) + Isohexadecanoyl-CoA => Coenzyme A + PA(i-14:0/i-16:0); catalyst: 1-acyl-sn-glycerol-3-phosphate acyltransferase epsilon (AGPAT5)
4. Cytidine triphosphate + PA(i-14:0/i-16:0) => CDP-DG(i-14:0/i-16:0) + Pyrophosphate; catalyst: Phosphatidate cytidylyltransferase 2 (CDS2); EC 2.7.7.41
5. CDP-DG(i-14:0/i-16:0) + Glycerol 3-phosphate => Cytidine monophosphate + PGP(i-14:0/i-16:0); catalyst: CDP-diacylglycerol--glycerol-3-phosphate 3-phosphatidyltransferase, mitochondrial (PGS1); EC 2.7.8.5
6. Water + PGP(i-14:0/i-16:0) => PG(i-14:0/i-16:0) + Phosphate; catalyst: Phosphatidylglycerophosphatase and protein-tyrosine phosphatase 1 (PTPMT1)
7. PG(i-14:0/i-16:0) + CDP-DG(a-25:0/a-17:0) => Cytidine monophosphate + CL(i-14:0/i-16:0/a-25:0/a-17:0); catalyst: Cardiolipin synthase (CRLS1)

Linked pathways
Glycolysis via Dihydroxyacetone phosphate

Proteins
Phosphatidate cytidylyltransferase 2 (CDS2, O95674); Cardiolipin synthase (CRLS1, Q9UJA2); CDP-diacylglycerol--glycerol-3-phosphate 3-phosphatidyltransferase, mitochondrial (PGS1, Q32NB8); Glycerol-3-phosphate acyltransferase 1, mitochondrial (GPAM, Q9HCL2); Glycerol-3-phosphate dehydrogenase [NAD(+)], cytoplasmic (GPD1, P21695); Phosphatidylglycerophosphatase and protein-tyrosine phosphatase 1 (PTPMT1, Q8WUK0); 1-acyl-sn-glycerol-3-phosphate acyltransferase epsilon (AGPAT5, Q9NUQ2)

Metabolites
CDP-DG(a-25:0/a-17:0); CDP-DG(i-14:0/i-16:0); CL(i-14:0/i-16:0/a-25:0/a-17:0); Coenzyme A; Cytidine monophosphate; Cytidine triphosphate; Dihydroxyacetone phosphate; Glycerol 3-phosphate; Hydrogen Ion; Isohexadecanoyl-CoA; Isotetradecanoyl-CoA; LPA(i-14:0/0:0); NAD; NADH; PA(i-14:0/i-16:0); PG(i-14:0/i-16:0); PGP(i-14:0/i-16:0); Phosphate; Pyrophosphate; Water

References
PMID 16678169, PMID 21173190, PMID 22409430, PMID 18238778, PMID 16460752, PMID 24549054, PMID 7772607, PMID 14702039, PMID 17974005